Pentose phosphate pathway in Oscillibacter sp. KLE 1728
Subsystem of . (ModelSEED/MicrobiomeNotebooks), a genome-scale metabolic model of Oscillibacter sp. KLE 1728. It holds 8 reactions and 12 genes.
The model file names no subsystems; reactions are grouped by the subsystem or pathway that their identifiers have in BiGG, VMH, KEGG or MetaCyc, so a group may be only a fragment of its pathway.

1. ATP:D-ribose 5-phosphotransferase, EC 2.7.1.15
   ATP + D-Ribose => ADP + H+ + ribose-5-phosphate  (cytosol)
   Genes: NMLDCG_03290 or NMLDCG_07265 or NMLDCG_08415 or NMLDCG_09125

2. D-ribose-5-phosphate aldose-ketose-isomerase, EC 5.3.1.6
   ribose-5-phosphate <=> D-Ribulose5-phosphate  (cytosol)
   Genes: NMLDCG_09800

3. D-Ribulose-5-phosphate 3-epimerase, EC 5.1.3.1
   D-Ribulose5-phosphate <=> D-Xylulose5-phosphate  (cytosol)
   Genes: NMLDCG_05665

4. D-Xylulose 5-phosphate D-glyceraldehyde-3-phosphate-lyase (adding phosphate; acetyl-phosphate-forming), EC 4.1.2.22, 4.1.2.9
   Phosphate + D-Xylulose5-phosphate => H2O + Glyceraldehyde3-phosphate + Acetylphosphate  (cytosol)
   Genes: NMLDCG_10865

5. 2-deoxy-D-ribose-5-phosphate acetaldehyde-lyase (D-glyceraldehyde-3-phosphate-forming), EC 4.1.2.4
   deoxyribose-5-phosphate <=> Acetaldehyde + Glyceraldehyde3-phosphate  (cytosol)
   Genes: NMLDCG_03805

6. Sedoheptulose-7-phosphate:D-glyceraldehyde-3-phosphate glycolaldehyde transferase, EC 2.2.1.1
   Glyceraldehyde3-phosphate + Sedoheptulose7-phosphate <=> ribose-5-phosphate + D-Xylulose5-phosphate  (cytosol)
   Genes: NMLDCG_09245 or NMLDCG_13955 or NMLDCG_13955 or NMLDCG_13960

7. ATP:D-ribose-5-phosphate diphosphotransferase, EC 2.7.6.1
   ATP + ribose-5-phosphate <=> AMP + H+ + PRPP  (cytosol)
   Genes: NMLDCG_04040

8. Deoxyribokinase, EC 2.7.1.15
   ADP + H+ + deoxyribose-5-phosphate <=> ATP + Thyminose  (cytosol)
   Genes: NMLDCG_03290 or NMLDCG_07265 or NMLDCG_08415 or NMLDCG_09125